Iron uptake and metabolism in an organism or community that the file does not name
Subsystem of SRR9220367.asm1 (Gibbons-Lab/2021_microbiome_course_data), a genome-scale metabolic model of an organism or community that the file does not name. It holds 6 reactions and 2 genes.
The model file names no subsystems; reactions are grouped by the subsystem or pathway that their identifiers have in BiGG, VMH, KEGG or MetaCyc, so a group may be only a fragment of its pathway.

1. Iron transport from ferric dicitrate via ABC system  periplasm (FE3DCIT2abcpp)
   ATP [cytosol] + Fe(III)dicitrate [periplasm] + H2O [cytosol] → ADP [cytosol] + Fe(III)dicitrate [cytosol] + H+ [cytosol] + Phosphate [cytosol]
   Genes: k141_15_412

2. Ferric dicitrate chelation (FE3DCITCH)
   2 Citrate + Iron (Fe3+) ⇌ Fe(III)dicitrate  (cytosol)
   Genes: none (spontaneous)

3. Ferrypioverdine  Pputida specific  Ton dependent transport (FE3PYOVD2tonex)
   Ferrypyoverdine P putida KT2440 specific [extracellular space] + H+ [periplasm] → Ferrypyoverdine P putida KT2440 specific [periplasm] + H+ [cytosol]

4. Ferrypyoverdine  dissociation reduction  Pputida specific (FE3PYOVDDR2)
   2 Ferrypyoverdine P putida KT2440 specific + Reduced pyrroloquinoline-quinone ⇌ 2 Fe2+ + 2 H+ + Pyrroloquinoline-quinone + 2 Pyoverdine P putida specific  (periplasm)

5. Pyoverdine export system (PYOVD2tex)
   ATP [cytosol] + H2O [cytosol] + Pyoverdine P putida specific [periplasm] → ADP [cytosol] + H+ [cytosol] + Phosphate [cytosol] + Pyoverdine P putida specific [extracellular space]
   Genes: k141_9_18

6. Ferripyoverdine complex formation  P putida KT2440 specific (FE3PYOVDL2)
   Iron (Fe3+) + Pyoverdine P putida specific ⇌ Ferrypyoverdine P putida KT2440 specific  (extracellular space)
   Genes: none (spontaneous)

Genes: k141_15_412, k141_9_18